One subsystem of eciML1515-isozyme (HanhanXioyoge/ECOMAP), a genome-scale metabolic model of Escherichia coli str. K-12 substr. MG1655: 46 reactions and 21 genes.
The model file names no subsystems; reactions are grouped by the subsystem or pathway that their identifiers have in BiGG, VMH, KEGG or MetaCyc, so a group may be only a fragment of its pathway.

reaction | equation | compartment | EC | gene rule | PMID
1,4-alpha-D-glucan transport via diffusion (extracellular to periplasm) irreversible | 1,4-alpha-D-glucan [extracellular space] -> 1,4-alpha-D-glucan [periplasm] | several | 2.4.1.161 | lamB [b4036] | -
2-Deoxy-D-glucose transport via diffusion (extracellular) | 2 Deoxy D glucose [extracellular space] <-> 2 Deoxy D glucose [periplasm] | several | - | ompN [b1377] or phoE [b0241] or ompC [b2215] or ompF [b0929] | -
P-aminobenzoyl glutamate transport via diffusion (extracellular to periplasm) | 4-aminobenzoyl-glutamate [extracellular space] <-> 4-aminobenzoyl-glutamate [periplasm] | several | - | phoE [b0241] or ompN [b1377] or ompC [b2215] or ompF [b0929] | -
N-acetylneuraminate transport via diffusion (extracellular to periplasm) | N-Acetylneuraminate [extracellular space] <-> N-Acetylneuraminate [periplasm] | several | - | nanC [b4311] or ompF [b0929] or ompC [b2215] | -
Adenosine transport via diffusion (extracellular to periplasm) | Adenosine [extracellular space] <-> Adenosine [periplasm] | several | - | tsx [b0411] | -
Adenosylcobalimin transport via ton system (extermal) | Adenosylcobalamin [extracellular space] + H+ [periplasm] + 2.29889 prot_pool [cytosol] -> Adenosylcobalamin [periplasm] + H+ [cytosol] | several | - | (tonB [b1252] and exbD [b3005] and exbB [b3006]) and btuB [b3966] | -
Aerobactin secretion (to extracellular) | Aerobactin minus Fe3 [periplasm] + H+ [periplasm] -> Aerobactin minus Fe3 [extracellular space] + H+ [cytosol] | several | - | - | -
Aerobactin transport via ton system (extracellular) | Aerobactin [extracellular space] + H+ [periplasm] -> Aerobactin [periplasm] + H+ [cytosol] | several | - | - | -
Cobinamide transport via ton system (extermal) | Cobinamide [extracellular space] + H+ [periplasm] + 2.29889 prot_pool [cytosol] -> Cobinamide [periplasm] + H+ [cytosol] | several | - | (tonB [b1252] and exbD [b3005] and exbB [b3006]) and btuB [b3966] | -
Cob(1)alamin transport via ton system (extermal) | Cob(I)alamin [extracellular space] + H+ [periplasm] + 2.29889 prot_pool [cytosol] -> Cob(I)alamin [periplasm] + H+ [cytosol] | several | - | (tonB [b1252] and exbD [b3005] and exbB [b3006]) and btuB [b3966] | -
Methane Transport(extracellular via diffusion) | Methane [extracellular space] <-> Methane [periplasm] | several | - | - | -
Coprogen transport via ton system (extracellular) | Coprogen [extracellular space] + H+ [periplasm] + 3.32938 prot_pool [cytosol] -> Coprogen [periplasm] + H+ [cytosol] | several | - | fhuE [b1102] and (tonB [b1252] and exbD [b3005] and exbB [b3006]) | -
Cesium transport via diffusion | Cesium ion [extracellular space] <-> Cesium ion [periplasm] | several | - | ompF [b0929] or ompC [b2215] or phoE [b0241] or ompN [b1377] | -
Copper transport out via proton antiport | Cu+ [cytosol] + H+ [extracellular space] + 2.36681 prot_pool [cytosol] -> Cu+ [extracellular space] + H+ [cytosol] | several | - | cusC [b0572] and cusB [b0574] and cusF [b0573] and cusA [b0575] | -
Deoxyadenosine transport via diffusion (extracellular to periplasm) | Deoxyadenosine [extracellular space] <-> Deoxyadenosine [periplasm] | several | - | tsx [b0411] | -
Deoxycytidine transport via diffusion (extracellular to periplasm) | Deoxycytidine [extracellular space] <-> Deoxycytidine [periplasm] | several | - | tsx [b0411] | -
Fatty acid (dodecanoate) transport via facilitated irreversible diffusion (extracellular to periplasm) | Dodecanoate (n-C12:0) [extracellular space] -> Dodecanoate (n-C12:0) [periplasm] | several | - | fadL [b2344] | -
2,3-dihydroxypropane 1-sulfonate transport via diffusion | 2,3-Dihydroxypropane-1-sulfonate [extracellular space] <-> 2,3-Dihydroxypropane-1-sulfonate [periplasm] | several | - | ompL [b3875] | -
Deoxyuridine transport via diffusion (extracellular to periplasm) | Deoxyuridine [extracellular space] <-> Deoxyuridine [periplasm] | several | - | tsx [b0411] | -
Ferric-dicitrate transport via ton system (extracellular) | Fe(III)dicitrate [extracellular space] + H+ [periplasm] + 3.37307 prot_pool [cytosol] -> Fe(III)dicitrate [periplasm] + H+ [cytosol] | several | - | (tonB [b1252] and exbD [b3005] and exbB [b3006]) and fecA [b4291] | -
Fe(III)hydroxamine transport via ton system (extracellular) | Fe(III)hydroxamate [extracellular space] + H+ [periplasm] + 3.33952 prot_pool [cytosol] -> Fe(III)hydroxamate [periplasm] + H+ [cytosol] | several | - | (tonB [b1252] and exbD [b3005] and exbB [b3006]) and fhuA [b0150] | -
Ferrichrome transport via ton system (extracellular) | Ferrichrome [extracellular space] + H+ [periplasm] + 3.33952 prot_pool [cytosol] -> Ferrichrome [periplasm] + H+ [cytosol] | several | - | (tonB [b1252] and exbD [b3005] and exbB [b3006]) and fhuA [b0150] | -
Fe-enterobactin transport via ton system (extracellular) | Fe-enterobactin [extracellular space] + H+ [periplasm] + 3.33872 prot_pool [cytosol] -> Fe-enterobactin [periplasm] + H+ [cytosol] | several | - | fepA [b0584] and (tonB [b1252] and exbD [b3005] and exbB [b3006]) | -
Ferroxamine transport via ton system (extracellular) | Generic ferrioxamine-Fe-III [extracellular space] + H+ [periplasm] + 3.33952 prot_pool [cytosol] -> Generic ferrioxamine-Fe-III [periplasm] + H+ [cytosol] | several | - | fhuA [b0150] and (tonB [b1252] and exbD [b3005] and exbB [b3006]) | -
Glucose transport via diffusion (extracellular to periplasm) | D-Glucose [extracellular space] <-> D-Glucose [periplasm] | several | - | phoE [b0241] or ompF [b0929] or ompN [b1377] or ompC [b2215] | -
Guanine transport via diffusion (extracellular to periplasm) | Guanine [extracellular space] <-> Guanine [periplasm] | several | - | tsx [b0411] | -
Hexadecanoate transport via facilitated irreversible diffusion (extracellular to periplasm) | Hexadecanoate (n-C16:0) [extracellular space] -> Hexadecanoate (n-C16:0) [periplasm] | several | - | fadL [b2344] | -
Hexadecenoate transport via facilitated irreversible diffusion (extracellular to periplasm) | Hexadecenoate (n-C16:1) [extracellular space] -> Hexadecenoate (n-C16:1) [periplasm] | several | - | fadL [b2344] | -
Inosine transport via diffusion (extracellular to periplasm) | Inosine [extracellular space] <-> Inosine [periplasm] | several | - | tsx [b0411] | -
Maltohexaose transport via diffusion (extracellular to periplasm) irreversible | Maltohexaose [extracellular space] -> Maltohexaose [periplasm] | several | - | lamB [b4036] | -
MaltopentaoseMaltotriose transport via diffusion (extracellular to periplasm) irreversible | Maltopentaose [extracellular space] -> Maltopentaose [periplasm] | several | - | lamB [b4036] | -
Maltotriose transport via diffusion (extracellular to periplasm) irreversible | Maltotriose [extracellular space] -> Maltotriose [periplasm] | several | - | lamB [b4036] | -
MaltotetraoseMaltotriose transport via diffusion (extracellular to periplasm) irreversible | Maltotetraose [extracellular space] -> Maltotetraose [periplasm] | several | - | lamB [b4036] | -
MaltoseMaltotriose transport via diffusion (extracellular to periplasm) irreversible | Maltose [extracellular space] -> Maltose [periplasm] | several | - | lamB [b4036] | -
Methylphosphonic acid transport via diffusion (extracellular to periplasm) | Methylphosphonic acid [extracellular space] <-> Methylphosphonic acid [periplasm] | several | - | ompF [b0929] or phoE [b0241] or ompC [b2215] or ompN [b1377] | -
1-O-methyl-Beta-D-glucuronate via diffusion (extracellular) | 1-O-methyl-Beta-D-glucuronate [extracellular space] <-> 1-O-methyl-Beta-D-glucuronate [periplasm] | several | - | ompN [b1377] or phoE [b0241] or ompC [b2215] or ompF [b0929] | -
Myo-inositol phosphate transport via diffusion (extracellular to periplasm) | Myo-Inositol hexakisphosphate [extracellular space] -> Myo-Inositol hexakisphosphate [periplasm] | several | - | - | -
Novobiocin transport via diffusion (extracellular to periplasm) | Novobiocin [extracellular space] <-> Novobiocin [periplasm] | several | - | - | -
Octadecanoate transport via facilitated irreversible diffusion (extracellular to periplasm) | Octadecanoate (n-C18:0) [extracellular space] -> Octadecanoate (n-C18:0) [periplasm] | several | - | fadL [b2344] | -
Octadecenoate (n-C18:1) transport via facilitated irreversible diffusion (extracellular to periplasm) | Octadecenoate (n-C18:1) [extracellular space] -> Octadecenoate (n-C18:1) [periplasm] | several | - | fadL [b2344] | -
Protoheme transport irreversible out via diffusion (periplasm to extracellular) | Protoheme [periplasm] -> Protoheme [extracellular space] | several | - | - | -
Rifampin transport via diffusion (extracellular to periplasm) | Rifampin [extracellular space] <-> Rifampin [periplasm] | several | - | - | -
Sulphoquinovose transport via diffusion | Sulphoquinovose [extracellular space] <-> Sulphoquinovose [periplasm] | several | - | ompL [b3875] | -
Tetradecanoate transport via facilitated irreversible diffusion (extracellular to periplasm) | Tetradecanoate (n-C14:0) [extracellular space] -> Tetradecanoate (n-C14:0) [periplasm] | several | - | fadL [b2344] | -
Tetradecenoate transport via facilitated irreversible diffusion (extracellular to periplasm) | Tetradecenoate (n-C14:1) [extracellular space] -> Tetradecenoate (n-C14:1) [periplasm] | several | - | fadL [b2344] | -
Uridine transport via diffusion (extracellular to periplasm) | Uridine [extracellular space] <-> Uridine [periplasm] | several | - | tsx [b0411] | -

Genes: lamB, ompN, phoE, ompC, ompF, nanC, tsx, tonB, exbD, exbB, btuB, fhuE, cusC, cusB, cusF, cusA, fadL, ompL, fecA, fhuA, fepA

Subsystem: Transport, Outer Membrane